One subsystem of Klebsiella_oxytoca_Metacyc (JunGeng/Microbiota-D3), a genome-scale metabolic model of Klebsiella oxytoca: 3 reactions and 3 genes.

1. GTP cyclohydrolase;GTP cyclohydrolase I, EC 3.5.4.16
   GTP + H2O => 7,8-dihydroneopterin 3'-triphosphate + formate + H+  (system)
   Genes: folE

2. dihydroneopterin triphosphate 2'-epimerase, EC 5.1.99.7
   7,8-dihydroneopterin 3'-triphosphate <=> 7,8-dihydromonapterin triphosphate  (system)
   Genes: folX

3. dihydromonapterin reductase, EC 1.5.1.50
   7,8-dihydromonapterin + NADPH + H+ => 5,6,7,8-tetrahydromonapterin + NADP+  (system)
   Genes: WP_014838648.1

Genes: folX, folE, WP_014838648.1

Subsystem: tetrahydromonapterin biosynthesis